One subsystem of Eubacterium_5 (cgj-tang/MAMBO_MCMC_run), a genome-scale metabolic model of an organism or community that the file does not name: 38 reactions and 22 genes.
The model file names no subsystems; reactions are grouped by the subsystem or pathway that their identifiers have in BiGG, VMH, KEGG or MetaCyc, so a group may be only a fragment of its pathway.

1. Xanthosine:orthophosphate ribosyltransferase, EC 2.4.2.-, 2.4.2.1
   Phosphate + H+ + Xanthosine <-> XAN + Ribose 1-phosphate  (cytosol_0)
   Genes: kb|g.1781.peg.109

2. Adenosine:orthophosphate ribosyltransferase, EC 2.4.2.1
   Phosphate + H+ + Adenosine <-> Adenine + Ribose 1-phosphate  (cytosol_0)
   Genes: kb|g.1781.peg.109

3. Deoxyadenosine:orthophosphate ribosyltransferase, EC 2.4.2.1
   Phosphate + H+ + Deoxyadenosine <-> Adenine + deoxyribose-1-phosphate  (cytosol_0)
   Genes: kb|g.1781.peg.109

4. Deoxyguanosine:orthophosphate ribosyltransferase, EC 2.4.2.1, 2.4.2.4
   Phosphate + H+ + Deoxyguanosine <-> Guanine + deoxyribose-1-phosphate  (cytosol_0)
   Genes: kb|g.1781.peg.109

5. guanosine:orthophosphate ribosyltransferase, EC 2.4.2.1, 2.4.2.15
   Phosphate + H+ + Guanosine <-> Guanine + Ribose 1-phosphate  (cytosol_0)
   Genes: kb|g.1781.peg.109

6. inosine:orthophosphate ribosyltransferase, EC 2.4.2.1, 2.4.2.15
   Phosphate + H+ + Inosine <-> HYXN + Ribose 1-phosphate  (cytosol_0)
   Genes: kb|g.1781.peg.109

7. Deoxyinosine:orthophosphate ribosyltransferase, EC 2.4.2.1, 2.4.2.4
   Phosphate + H+ + Deoxyinosine <-> HYXN + deoxyribose-1-phosphate  (cytosol_0)
   Genes: kb|g.1781.peg.109

8. ATP:deoxyadenosine 5'-phosphotransferase, EC 2.7.1.76
   ATP + Deoxyadenosine <-> ADP + dAMP  (cytosol_0)
   Genes: (kb|g.1781.peg.979) and (kb|g.1781.peg.979)

9. ATP:AMP phosphotransferase, EC 2.7.4.11, 2.7.4.3
   ATP + dAMP <-> ADP + dADP  (cytosol_0)
   Genes: kb|g.1781.peg.576

10. ATP:nucleoside-diphosphate phosphatransferase, EC 2.7.4.6
   ATP + dADP <-> ADP + dATP  (cytosol_0)
   Genes: kb|g.1781.peg.849

11. Ribonucleotide reductase: ADP, EC 1.17.4.1
   ADP + trdrd <-> H2O + dADP + trdox  (cytosol_0)
   Genes: (kb|g.1781.peg.1297) or (kb|g.1781.peg.1387)

12. Ribonucleotide reductase: GDP, EC 1.17.4.1
   GDP + trdrd <-> H2O + dGDP + trdox  (cytosol_0)
   Genes: (kb|g.1781.peg.1297) or (kb|g.1781.peg.1387)

13. ATP:(d)GMP phosphotransferase, EC 2.7.4.12, 2.7.4.8
   ATP + dGMP <-> ADP + dGDP  (cytosol_0)
   Genes: kb|g.1781.peg.1513

14. ATP:nucleoside-diphosphate phosphatransferase, EC 2.7.4.6
   ATP + dGDP <-> ADP + dGTP  (cytosol_0)
   Genes: kb|g.1781.peg.849

15. dGTP triphosphohydrolase, EC 3.1.5.1
   H2O + dGTP <-> H+ + Deoxyguanosine + Triphosphate  (cytosol_0)
   Genes: (kb|g.1781.peg.1395) or (kb|g.1781.peg.807)

16. ATP:deoxyguanosine 5'-phosphotransferase, EC 2.7.1.113
   ATP + Deoxyguanosine <-> ADP + dGMP  (cytosol_0)
   Genes: (kb|g.1781.peg.979) and (kb|g.1781.peg.979)

17. ATP:GTP 3'-pyrophosphotransferase, EC 2.7.6.5
   ATP + GTP <-> AMP + Guanosine 5'-triphosphate,3'-diphosphate  (cytosol_0)
   Genes: kb|g.1781.peg.43

18. Guanosine-3',5'-bis(diphosphate) 3'-pyrophosphohydrolase, EC 3.1.7.2
   H2O + Guanosine 3',5'-bis(diphosphate) -> PPi + GDP  (cytosol_0)
   Genes: kb|g.1781.peg.43

19. 2',3'-Cyclic AMP 3'-nucleotidohydrolase, EC 3.1.4.16
   H2O + 2',3'-Cyclic AMP -> 3'-AMP  (cytosol_0)
   Genes: kb|g.1781.peg.1004

20. 1-(5-Phosphoribosyl)-5-amino-4-carboxyimidazole:L-aspartate ligase, EC 6.3.2.6
   ATP + L-Aspartate + 5'-Phosphoribosyl-4-carboxy-5-aminoimidazole -> ADP + Phosphate + 2 H+ + SAICAR  (cytosol_0)
   Genes: kb|g.1781.peg.697

21. 1-(5'-Phosphoribosyl)-5-amino-4-(N-succinocarboxamide)-imidazole, EC 4.3.2.2
   SAICAR <-> Fumarate + AICAR  (cytosol_0)
   Genes: kb|g.1781.peg.1293

22. N6-(1,2-Dicarboxyethyl)AMP AMP-lyase, EC 4.3.2.2
   Adenylosuccinate <-> AMP + Fumarate  (cytosol_0)
   Genes: kb|g.1781.peg.1293

23. ATP:nucleoside-diphosphate phosphatransferase, EC 2.7.4.6
   ATP + IDP <-> ADP + ITP  (cytosol_0)
   Genes: kb|g.1781.peg.849

24. Xanthosine-5'-phosphate:L-glutamine amido-ligase (AMP-forming), EC 6.3.5.2
   H2O + ATP + L-Glutamine + XMP -> PPi + AMP + L-Glutamate + H+ + GMP  (cytosol_0)
   Genes: kb|g.1781.peg.361

25. ATP:(d)GMP phosphotransferase, EC 2.7.4.8
   ATP + GMP <-> ADP + GDP  (cytosol_0)
   Genes: kb|g.1781.peg.1513

26. 2',3'-Cyclic GMP 3'-nucleotidohydrolase, EC 3.1.4.16
   H2O + 2',3'-Cyclic GMP -> Gp  (cytosol_0)
   Genes: kb|g.1781.peg.1004

27. 5-Phosphoribosylamine:pyrophosphate phosphoribosyltransferase, EC 2.4.2.14
   H2O + L-Glutamine + PRPP -> PPi + L-Glutamate + 5-Phosphoribosylamine  (cytosol_0)
   Genes: kb|g.1781.peg.1490

28. 5-Phospho-D-ribosylamine:glycine ligase (ADP-forming), EC 6.3.4.13
   ATP + Glycine + 5-Phosphoribosylamine -> ADP + Phosphate + H+ + GAR  (cytosol_0)
   Genes: kb|g.1781.peg.675

29. 10-Formyltetrahydrofolate:5'-phosphoribosylglycinamide, EC 2.1.2.2
   10-Formyltetrahydrofolate + GAR <-> H+ + Tetrahydrofolate + N-Formyl-GAR  (cytosol_0)
   Genes: kb|g.1781.peg.1130

30. 5'-Phosphoribosylformylglycinamide:L-glutamine amido-ligase, EC 6.3.5.3
   H2O + ATP + L-Glutamine + N-Formyl-GAR -> ADP + Phosphate + L-Glutamate + H+ + 5'-Phosphoribosylformylglycinamidine  (cytosol_0)
   Genes: unknown gene and (kb|g.1781.peg.1628) and (kb|g.1781.peg.1628)

31. ATP:AMP phosphotransferase, EC 2.7.4.3
   ATP + AMP <-> 2 ADP  (cytosol_0)
   Genes: kb|g.1781.peg.576

32. 1-(5-Phospho-D-ribosyl)-5-amino-4-imidazolecarboxylate carboxy-lyase, EC 4.1.1.21
   H+ + 5'-Phosphoribosyl-4-carboxy-5-aminoimidazole -> CO2 + AIR  (cytosol_0)
   Genes: (kb|g.1781.peg.529) or (kb|g.1781.peg.810)

33. IMP:L-aspartate ligase (GDP-forming), EC 6.3.4.4
   GTP + L-Aspartate + IMP -> Phosphate + GDP + 2 H+ + Adenylosuccinate  (cytosol_0)
   Genes: kb|g.1781.peg.832

34. ATP pyrophosphate-lyase (cyclizing), EC 4.6.1.1
   ATP -> PPi + cAMP  (cytosol_0)
   Genes: kb|g.1781.peg.1599

35. ATP:nucleoside-diphosphate phosphatransferase, EC 2.7.4.6
   ATP + GDP <-> ADP + GTP  (cytosol_0)
   Genes: kb|g.1781.peg.849

36. ATP phosphohydrolase (protein-secreting), EC 3.6.1.15, 3.6.1.3, 3.6.1.5
   H2O + ATP -> ADP + Phosphate + H+  (cytosol_0)
   Genes: unknown gene

37. rxn04457
   H+ + 5-Hydroxy-2-oxo-4-ureido-2,5-dihydro-1H-imidazole-5-carboxylate -> CO2 + (R)-Allantoin  (cytosol_0)
   Genes: unknown gene

38. rxn04456, EC 4.1.1.-
   H+ + 5-Hydroxy-2-oxo-4-ureido-2,5-dihydro-1H-imidazole-5-carboxylate -> CO2 + Allantoin  (cytosol_0)
   Genes: unknown gene

Genes: kb|g.1781.peg.109, kb|g.1781.peg.849, kb|g.1781.peg.979, kb|g.1781.peg.43, kb|g.1781.peg.1297, kb|g.1781.peg.1387, kb|g.1781.peg.576, kb|g.1781.peg.1513, kb|g.1781.peg.1293, kb|g.1781.peg.1004, kb|g.1781.peg.697, kb|g.1781.peg.1628, kb|g.1781.peg.361, kb|g.1781.peg.1490, kb|g.1781.peg.529, kb|g.1781.peg.810, kb|g.1781.peg.832, kb|g.1781.peg.1599, kb|g.1781.peg.1130, kb|g.1781.peg.1395, kb|g.1781.peg.807, kb|g.1781.peg.675

Subsystem: Purine metabolism